One subsystem of Lactobacillus plantarum strain Nizo2257 (Tjmoutinho/Lactobacillus), a genome-scale metabolic model of Lactiplantibacillus plantarum: 3 reactions and 1 gene.
The model file names no subsystems; reactions are grouped by the subsystem or pathway that their identifiers have in BiGG, VMH, KEGG or MetaCyc, so a group may be only a fragment of its pathway.

1. L-Isoleucine:2-oxoglutarate aminotransferase, EC 2.6.1.42
   2-Oxoglutarate + L-Isoleucine ⇌ L-Glutamate + 3MOP  (cytosol)
   Genes: 1590_._232_._peg_._182

2. L-Valine:2-oxoglutarate aminotransferase, EC 2.6.1.42, 2.6.1.6
   2-Oxoglutarate + L-Valine ⇌ L-Glutamate + 3-Methyl-2-oxobutanoate  (cytosol)
   Genes: 1590_._232_._peg_._182

3. L-Leucine:2-oxoglutarate aminotransferase, EC 2.6.1.42, 2.6.1.6, 2.6.1.67
   2-Oxoglutarate + L-Leucine ⇌ L-Glutamate + 4MOP  (cytosol)
   Genes: 1590_._232_._peg_._182

Subsystem: Valine, leucine and isoleucine degradation